# Cardiolipin Biosynthesis CL(14:0/18:2(9Z,11Z)/a-21:0/i-21:0) (SMP0275463)

Organism: Mus musculus
Category: Metabolite Pathway / Metabolic

## Description
Cardiolipin (CL) is an important component of the inner mitochondrial membrane where it constitutes about 20% of the total lipid composition. It is essential for the optimal function of numerous enzymes that are involved in mitochondrial energy metabolism (Wikipedia). Cardiolipin biosynthesis occurs mainly in the mitochondria, but there also exists an alternative synthesis route for CDP-diacylglycerol that takes place in the endoplasmic reticulum. This second route may supplement this pathway. All membrane-localized enzymes are coloured dark green in the image. First, dihydroxyacetone phosphate (or glycerone phosphate) from glycolysis is used by the cytosolic enzyme glycerol-3-phosphate dehydrogenase [NAD(+)] to synthesize sn-glycerol 3-phosphate. Second, the mitochondrial outer membrane enzyme glycerol-3-phosphate acyltransferase esterifies an acyl-group to the sn-1 position of sn-glycerol 3-phosphate to form 1-acyl-sn-glycerol 3-phosphate (lysophosphatidic acid or LPA). Third, the enzyme 1-acyl-sn-glycerol-3-phosphate acyltransferase converts LPA into phosphatidic acid (PA or 1,2-diacyl-sn-glycerol 3-phosphate) by esterifying an acyl-group to the sn-2 position of the glycerol backbone. PA is then transferred to the inner mitochondrial membrane to continue cardiolipin synthesis. Fourth, magnesium-dependent phosphatidate cytidylyltransferase catalyzes the conversion of PA into CDP-diacylglycerol. Fifth, CDP-diacylglycerol--glycerol-3-phosphate 3-phosphatidyltransferase synthesizes phosphatidylglycerophosphate (PGP). Sixth, phosphatidylglycerophosphatase and protein-tyrosine phosphatase dephosphorylates PGP to form phosphatidylglycerol (PG). Last, cardiolipin synthase catalyzes the synthesis of cardiolipin by transferring a phosphatidyl group from a second CDP-diacylglycerol to PG. It requires a divalent metal cation cofactor.

## Reactions among these elements
1. Dihydroxyacetone phosphate + NADH => Glycerol 3-phosphate + NAD; enzyme: Glycerol-3-phosphate dehydrogenase [NAD(+)], cytoplasmic (Gpd1)
2. Tetradecanoyl-CoA  + Glycerol 3-phosphate => Coenzyme A + LysoPA(14:0/0:0); enzyme: Glycerol-3-phosphate acyltransferase (Gpam), glycerol-3-phosphate acyltransferase

## Proteins
Glycerol-3-phosphate dehydrogenase [NAD(+)], cytoplasmic (Gpd1, P13707); Glycerol-3-phosphate dehydrogenase [NAD(+)], cytoplasmic (Gpd1, Q5DTS5); 1-Acyl-sn-glycerol-3-phosphate acyltransferase epsilon (Agpat5, Q9D1E8); 1-acyl-sn-glycerol-3-phosphate acyltransferase epsilon (Agpat5, Q8CGN6); Phosphatidate cytidylyltransferase 2 (Cds2, Q99L43); Phosphatidate cytidylyltransferase 2 (Cds2, Q6NSU1); CDP-diacylglycerol--glycerol-3-phosphate 3-phosphatidyltransferase, mitochondrial (Pgs1, Q8BHF7); CDP-diacylglycerol--glycerol-3-phosphate 3-phosphatidyltransferase, mitochondrial (Pgs1, Q8R4R7); Phosphatidylglycerophosphatase and protein-tyrosine phosphatase 1 (Ptpmt1, Q66GT5); Phosphatidylglycerophosphatase and protein-tyrosine phosphatase 1 (Ptpmt1, Q9D622); Glycerol-3-phosphate acyltransferase; Cardiolipin synthase

## Genes in the diagram
Gpam, Crls1

## Metabolites
(9Z,11Z)-Octadecadienoyl-CoA; CDP-DG(a-21:0/i-21:0); Coenzyme A; Cytidine monophosphate; Cytidine triphosphate; Dihydroxyacetone phosphate; Glycerol 3-phosphate; Hydrogen Ion; LysoPA(14:0/0:0); NAD; NADH; PG(16:0/16:0); Phosphate; Pyrophosphate; Tetradecanoyl-CoA ; Water

## References
PMID 3027100, PMID 3755721, PMID 3015943, PMID 1721057, PMID 16682971, PMID 16141072